Reactions with no subsystem in Pseudomonas aeruginosa PAO1 (part 3 of 3)
Subsystem of Pseudomonas_aeruginosa_PAO1_SEED_model (liaochen1988/Source_code_for_Pseudomonas_Metabolomics_Paper), a genome-scale metabolic model of Pseudomonas aeruginosa PAO1. It holds 426 reactions and 319 genes.

276. 4-methyl-trans-hex-2-enoyl-ACP:NAD+ oxidoreductase (A-specific) (rxn05433_c0), EC 1.3.1.0
   NADH + H+ + 4-methyl-trans-hex-2-enoyl-ACP -> NAD + 4-methyl-hexanoyl-ACP  (cytosol_0)
   Genes: fig|287.6655.peg.1904

277. citrate hydroxymutase (rxn00973_c0), EC 4.2.1.3
   Citrate <-> Isocitrate  (cytosol_0)
   Genes: (fig|287.6655.peg.1881 or fig|287.6655.peg.1644) and unknown gene and fig|287.6655.peg.1881 and fig|287.6655.peg.1644 and unknown gene

278. (S,S)-Butane-2,3-diol:NAD+ oxidoreductase (rxn02632_c0)
   NAD + (S,S)-2,3-Butanediol <-> NADH + H+ + (S)-Acetoin  (cytosol_0)
   Genes: fig|287.6655.peg.4386

279. carbamate hydro-lyase (rxn05063_c0), EC 4.2.1.104
   H2O + Cyanate -> Carbamate  (cytosol_0)
   Genes: fig|287.6655.peg.2170

280. DNA replication (rxn13783_c0)
   -> DNA replication  (cytosol_0)
   Genes: fig|287.6655.peg.4218 and unknown genes and fig|287.6655.peg.4 and unknown gene and fig|287.6655.peg.3354 and fig|287.6655.peg.5321 and unknown genes and fig|287.6655.peg.1 and fig|287.6655.peg.4467 and fig|287.6655.peg.3386 and fig|287.6655.peg.1612 and fig|287.6655.peg.3385 and fig|287.6655.peg.3851 and fig|287.6655.peg.3194 and fig|287.6655.peg.5728 and fig|287.6655.peg.1607 and fig|287.6655.peg.2 and fig|287.6655.peg.3142 and unknown gene

281. ATP:guanidinoethyyl-methyl-phosphate phosphotransferase (rxn03046_c0), EC 2.7.3.7
   ATP + Guanidinoethyl methyl phosphate <-> ADP + H+ + N'-Phosphoguanidinoethyl methyl phosphate  (cytosol_0)
   Genes: fig|287.6655.peg.5519

282. Sulfate adenyltransferase (rxn09240_c0)
   H2O + ATP + GTP + Sulfate <-> Phosphate + PPi + GDP + H+ + APS  (cytosol_0)
   Genes: fig|287.6655.peg.4682 and fig|287.6655.peg.4683

283. AMP sulfite thioredoxin disulfide oxidoreductaseadenosine 5 phosphosulfate forming (rxn05256_c0), EC 1.8.4.10
   APS + trdrd -> AMP + H+ + Sulfite + trdox  (cytosol_0)
   Genes: unknown gene and fig|287.6655.peg.1847

284. O-Succinylbenzoyl-CoA 1,4-dihydroxy-2-naphthoate-lyase (rxn02898_c0), EC 4.1.3.36
   Succinylbenzoyl-CoA -> CoA + 1-4-Dihydroxy-2-naphthoate  (cytosol_0)
   Genes: fig|287.6655.peg.2125

285. N-Acyl-D-glucosamine 6-phosphate 2-epimerase (rxn06240_c0), EC 5.1.3.9
   N-Acyl-D-mannosamine 6-phosphate <-> N-Acyl-D-glucosamine 6-phosphate  (cytosol_0)
   Genes: fig|287.6655.peg.1255

286. Deoxylimonate A-ring-lactonohydrolase (rxn06488_c0), EC 3.1.1.46
   H2O + Deoxylimonate <-> H+ + Deoxylimononic acid D-ring-lactone  (cytosol_0)
   Genes: fig|287.6655.peg.326 or fig|287.6655.peg.3494

287. Methylenediurea aminohydrolase (rxn03506_c0), EC 3.5.3.21
   H2O + Methylenediurea <-> NH3 + N-(Carboxyaminomethyl)urea  (cytosol_0)
   Genes: fig|287.6655.peg.1594

288. N-(Carboxyaminomethyl)urea aminohydrolase (rxn03507_c0), EC 3.5.3.21
   2 H+ + N-(Carboxyaminomethyl)urea <-> CO2 + N-(Aminomethyl)urea  (cytosol_0)
   Genes: fig|287.6655.peg.1594

289. succinate dehyrdogenase (rxn10126_c0)
   FADH2 + Ubiquinone-8 -> FAD + H+ + Ubiquinol-8  (cytosol_0)
   Genes: (fig|287.6655.peg.1669 and fig|287.6655.peg.1670) or fig|287.6655.peg.1667 or fig|287.6655.peg.1668

290. rxn03463 (rxn03463_c0), EC 2.4.99.8
   CMP-N-acetylneuraminate + GT1a <-> CMP + H+ + GQ1  (cytosol_0)
   Genes: fig|287.6655.peg.4271

291. ATP:nucleoside-phosphate phosphotransferase (rxn05814_c0), EC 2.7.4.4
   ATP + Nucleoside phosphate <-> ADP + NDP  (cytosol_0)
   Genes: fig|287.6655.peg.5616

292. L-Serine hydro-lyase (adding homocysteine) (rxn00953_c0), EC 4.2.1.22
   L-Serine + Homocysteine <-> H2O + Cystathionine  (cytosol_0)
   Genes: fig|287.6655.peg.423 or fig|287.6655.peg.423

293. Formate:dihydrofolate ligase (ADP-forming) (rxn01604_c0), EC 6.3.4.17
   ATP + Formate + Dihydrofolate <-> ADP + Phosphate + 10-Formyldihydrofolate  (cytosol_0)
   Genes: fig|287.6655.peg.1030

294. O3 acetyl L serine thiosulfate 2 amino 2 carboxyethyltransferase reducing L cysteine forming (rxn05733_c0), EC 2.5.1.47, 2.5.1.49
   H2S2O3 + O-Acetyl-L-serine + trdrd -> Acetate + H+ + Sulfite + L-Cysteine + trdox  (cytosol_0)
   Genes: fig|287.6655.peg.2863 or fig|287.6655.peg.2225

295. NADH:4-nitroquinoline-N-oxide oxidoreductase (rxn02951_c0), EC 1.7.1.9
   2 NADH + 2 H+ + 4-Nitroquinoline 1-oxide <-> H2O + 2 NAD + 4-Hydroxyaminoquinoline N-oxide  (cytosol_0)
   Genes: fig|287.6655.peg.3591

296. NADPH:4-nitroquinoline-N-oxide oxidoreductase (rxn02952_c0), EC 1.7.1.9
   2 NADPH + 2 H+ + 4-Nitroquinoline 1-oxide <-> H2O + 2 NADP + 4-Hydroxyaminoquinoline N-oxide  (cytosol_0)
   Genes: fig|287.6655.peg.3591

297. 1-(4-Hydroxyphenyl)-2-(methylamino)ethanol hydro-lyase (rxn02412_c0), EC 4.2.1.88
   1-(4-Hydroxyphenyl)-2-(methylamino)ethanol <-> Methanamine + 4-Hydroxyphenylacetaldehyde  (cytosol_0)
   Genes: fig|287.6655.peg.3680

298. N-Methylhexanamide amidohydrolase (rxn02584_c0), EC 3.5.1.39
   H2O + N-Methylhexanamide <-> Methanamine + Hexanoate  (cytosol_0)
   Genes: fig|287.6655.peg.2268 or fig|287.6655.peg.3829

299. rxn03185 (rxn03185_c0), EC 2.4.99.8
   CMP-N-acetylneuraminate + GD1a <-> CMP + H+ + GT1b  (cytosol_0)
   Genes: fig|287.6655.peg.4271

300. rxn02687 (rxn02687_c0), EC 1.1.1.379, 1.2.1.-
   NAD + (R)-Mandelate <-> NADH + H+ + Benzoylformate  (cytosol_0)
   Genes: fig|287.6655.peg.3303

301. reduced riboflavin NAD oxidoreductase (rxn08521_c0), EC 1.5.1.30, 1.5.1.41
   NADH + 2 H+ + Riboflavin <-> NAD + Reduced riboflavin  (cytosol_0)
   Genes: fig|287.6655.peg.1891

302. NAD kinase (dTTP) (rxn10060_c0), EC 2.7.1.23
   NAD + TTP <-> NADP + H+ + dTDP  (cytosol_0)
   Genes: fig|287.6655.peg.3274

303. methionyl aminopeptidase (rxn12638_c0)
   H2O + gly-pro-L -> Glycine + L-Proline  (cytosol_0)
   Genes: (fig|287.6655.peg.3868 or fig|287.6655.peg.3521 or fig|287.6655.peg.2908) or fig|287.6655.peg.4049 or fig|287.6655.peg.3269

304. FACOAL150(anteiso) (rxn05248_c0), EC 6.2.1.3
   ATP + CoA + fa4 -> PPi + AMP + fa4coa  (cytosol_0)
   Genes: fig|287.6655.peg.3493 or fig|287.6655.peg.4079 or fig|287.6655.peg.3492 or fig|287.6655.peg.1703

305. lactate oxidation (rxn08792_c0), EC 1.1.2.3
   L-Lactate + Ubiquinone-8 -> Pyruvate + Ubiquinol-8  (cytosol_0)
   Genes: fig|287.6655.peg.2521 or fig|287.6655.peg.5028

306. Biuret amidohydrolase (rxn03848_c0), EC 3.5.1.84
   H2O + H+ + Biuret <-> CO2 + NH3 + Urea  (cytosol_0)
   Genes: fig|287.6655.peg.1185 or fig|287.6655.peg.19 or fig|287.6655.peg.1184

307. uracil 5 carboxylate carboxy lyase uracil forming (rxn00716_c0), EC 4.1.1.66
   H+ + Uracil 5-carboxylate <-> CO2 + Uracil  (cytosol_0)
   Genes: fig|287.6655.peg.5163

308. D ribose aldose ketose isomerase (rxn00798_c0), EC 5.3.1.20
   D-Ribose <-> D-Ribulose  (cytosol_0)
   Genes: fig|287.6655.peg.3299

309. 14-methyl-trans-pentadec-2-enoyl-ACP:NAD+ oxidoreductase (A-specific) (rxn05450_c0), EC 1.3.1.0
   NADH + H+ + 14-methyl-trans-pentadec-2-enoyl-ACP -> NAD + 14-methyl-pentadecanoyl-ACP  (cytosol_0)
   Genes: fig|287.6655.peg.1904

310. Undecaprenyl-diphospho-N-acetylmuramoyl-(N-acetylglucosamine)- (rxn03406_c0), EC 6.3.1.2
   ATP + NH3 + Undecaprenyl-diphospho-N-acetylmuramoyl-(N-acetylglucosamine)-L-alanyl-D-glutamyl-L-lysyl-D-alanyl-D-alanine -> ADP + Phosphate + H+ + Undecaprenyl-diphospho-N-acetylmuramoyl-(N-acetylglucosamine)-L-alanyl-D-glutaminyl-L-lysyl-D-alanyl-D-alanine  (cytosol_0)
   Genes: fig|287.6655.peg.5391

311. 10-methyl-trans-undec-2-enoyl-ACP:NAD+ oxidoreductase (A-specific) (rxn05448_c0), EC 1.3.1.0
   NADH + H+ + 10-methyl-trans-undec-2-enoyl-ACP -> NAD + 10-methyl-undecanoyl-ACP  (cytosol_0)
   Genes: fig|287.6655.peg.1904

312. 6-methyl-trans-hept-2-enoyl-ACP:NAD+ oxidoreductase (A-specific) (rxn05446_c0), EC 1.3.1.0
   NADH + H+ + 6-methyl-trans-hept-2-enoyl-ACP -> NAD + 6-methyl-heptanoyl-ACP  (cytosol_0)
   Genes: fig|287.6655.peg.1904

313. guanylate kinase (GMP:dATP) (rxn09562_c0)
   H+ + dATP + GMP <-> GDP + dADP  (cytosol_0)
   Genes: fig|287.6655.peg.5616

314. rxn03282 (rxn03282_c0), EC 1.1.1.1
   NAD + 5beta-Cholestane-3alpha,7alpha,26-triol <-> NADH + H+ + 3alpha,7alpha-Dihydroxy-5beta-cholestan-26-al  (cytosol_0)
   Genes: fig|287.6655.peg.2105 or fig|287.6655.peg.2243 or fig|287.6655.peg.1212 or fig|287.6655.peg.2410 or fig|287.6655.peg.5461 or fig|287.6655.peg.5710

315. acyl-CoA dehydrogenase (octanoyl-CoA) (rxn10011_c0)
   NADH + H+ + (2E)-Octenoyl-CoA -> NAD + Octanoyl-CoA  (cytosol_0)
   Genes: fig|287.6655.peg.2468 or fig|287.6655.peg.2696

316. RNA transcription (rxn13784_c0)
   -> RNA transcription  (cytosol_0)
   Genes: fig|287.6655.peg.615 and fig|287.6655.peg.5857 and unknown genes and fig|287.6655.peg.4504 and unknown genes and fig|287.6655.peg.817 and fig|287.6655.peg.4473 and unknown gene and fig|287.6655.peg.5003 and fig|287.6655.peg.3659 and fig|287.6655.peg.4505

317. rxn02260 (rxn02260_c0), EC 3.1.2.4, 6.2.1.-
   ADP + Phosphate + 3-Hydroxypropanoyl-CoA <-> ATP + CoA + H+ + Hydracrylic acid  (cytosol_0)
   Genes: fig|287.6655.peg.790

318. (5Z,8Z,11Z,14Z,17Z)-eicosapentaenoate delta8,11-delta7,9-isomerase (rxn04363_c0), EC 5.3.3.13
   Eicosapentaenoic acid <-> (5Z,7E,9E,14Z,17Z)-Eicosapentaenoate  (cytosol_0)
   Genes: fig|287.6655.peg.4450 or fig|287.6655.peg.2011

319. Ferrocytochrome-c:oxygen oxidoreductase (rxn00058_c0), EC 1.7.2.1, 1.9.3.1
   O2 + 4 H+ + 4 Cytochrome c2+ <-> 2 H2O + 4 Cytochrome c3+  (cytosol_0)
   Genes: fig|287.6655.peg.115 or fig|287.6655.peg.116 or fig|287.6655.peg.118

320. aldehyde dehydrogenase (aminoacetaldehyde, NAD) (rxn05735_c0)
   H2O + NAD + Aminoacetaldehyde -> NADH + Glycine + 2 H+  (cytosol_0)
   Genes: fig|287.6655.peg.5591 or fig|287.6655.peg.4251 or fig|287.6655.peg.2098 or fig|287.6655.peg.2250 or fig|287.6655.peg.388 or fig|287.6655.peg.3711 or fig|287.6655.peg.4423 or fig|287.6655.peg.233

321. aminopeptidase (rxn12643_c0), EC 3.4.13.18
   H2O + Ala-Leu -> L-Alanine + L-Leucine  (cytosol_0)
   Genes: (fig|287.6655.peg.3868 or fig|287.6655.peg.2908 or fig|287.6655.peg.3521) or fig|287.6655.peg.4049 or fig|287.6655.peg.3269

322. Styrene-oxide isomerase (rxn01904_c0), EC 5.3.99.7
   Styrene oxide <-> alpha-Tolualdehyde  (cytosol_0)
   Genes: fig|287.6655.peg.3082

323. 3',5'-Cyclic-nucleotide 5'-nucleotidohydrolase (rxn02334_c0), EC 3.1.4.17
   H2O + 3',5'-Cyclic nucleotide <-> Nucleoside 5'-phosphate  (cytosol_0)
   Genes: fig|287.6655.peg.5233

324. Feruloyl-CoA:quinate O-(hydroxycinnamoyl)transferase (rxn01572_c0), EC 2.3.1.99
   Quinate + Feruloyl-CoA <-> CoA + O-Feruloylquinate  (cytosol_0)
   Genes: fig|287.6655.peg.971

325. Secondary_alcohol:NAD+ oxidoreductase (rxn05872_c0), EC 1.1.1.1
   NAD + Secondary alcohol <-> NADH + H+ + Ketone  (cytosol_0)
   Genes: fig|287.6655.peg.5710 or fig|287.6655.peg.2410 or fig|287.6655.peg.5461 or fig|287.6655.peg.1212 or fig|287.6655.peg.2243 or fig|287.6655.peg.2105

326. acyl-CoA dehydrogenase (tetradecanoyl-CoA) (rxn10014_c0)
   NADH + H+ + (2E)-Tetradecenoyl-CoA -> NAD + Myristoyl-CoA  (cytosol_0)
   Genes: fig|287.6655.peg.2696 or fig|287.6655.peg.2468

327. FACOAL170(anteiso) (rxn05251_c0), EC 6.2.1.3
   ATP + CoA + fa12 -> PPi + AMP + fa12coa  (cytosol_0)
   Genes: fig|287.6655.peg.3493 or fig|287.6655.peg.4079 or fig|287.6655.peg.3492 or fig|287.6655.peg.1703

328. Protein biosynthesis (rxn13782_c0)
   -> Protein biosynthesis  (cytosol_0)
   Genes: fig|287.6655.peg.4502 and fig|287.6655.peg.4475 and fig|287.6655.peg.2895 and fig|287.6655.peg.4508 and fig|287.6655.peg.4484 and fig|287.6655.peg.2762 and fig|287.6655.peg.3151 and fig|287.6655.peg.8 and fig|287.6655.peg.3911 and fig|287.6655.peg.4496 and (fig|287.6655.peg.4371 or fig|287.6655.peg.708) and fig|287.6655.peg.2897 and fig|287.6655.peg.3867 and fig|287.6655.peg.1890 and fig|287.6655.peg.4489 and fig|287.6655.peg.4497 and unknown gene and fig|287.6655.peg.4052 and fig|287.6655.peg.4483 and fig|287.6655.peg.4488 and fig|287.6655.peg.4490 and fig|287.6655.peg.4474 and (fig|287.6655.peg.4477 or fig|287.6655.peg.3811) and fig|287.6655.peg.5198 and fig|287.6655.peg.1017 and fig|287.6655.peg.18 and fig|287.6655.peg.3849 and fig|287.6655.peg.4479 and fig|287.6655.peg.4672 and fig|287.6655.peg.4811 and fig|287.6655.peg.5322 and fig|287.6655.peg.5595 and fig|287.6655.peg.3687 and unknown gene and fig|287.6655.peg.4494 and fig|287.6655.peg.4499 and fig|287.6655.peg.4487 and fig|287.6655.peg.4481 and fig|287.6655.peg.4492 and fig|287.6655.peg.4679 and fig|287.6655.peg.5596 and fig|287.6655.peg.9 and fig|287.6655.peg.5197 and fig|287.6655.peg.4807 and fig|287.6655.peg.4476 and fig|287.6655.peg.2900 and fig|287.6655.peg.4673 and fig|287.6655.peg.4507 and fig|287.6655.peg.4491 and fig|287.6655.peg.4726 and fig|287.6655.peg.5858 and unknown gene and fig|287.6655.peg.4472 and fig|287.6655.peg.4812 and fig|287.6655.peg.4725 and fig|287.6655.peg.3320 and fig|287.6655.peg.4480 and fig|287.6655.peg.4486 and fig|287.6655.peg.2896 and fig|287.6655.peg.5195 and fig|287.6655.peg.4724 and fig|287.6655.peg.4804 and fig|287.6655.peg.4216 and fig|287.6655.peg.3954 and fig|287.6655.peg.954 and fig|287.6655.peg.618 and fig|287.6655.peg.4999 and fig|287.6655.peg.4493 and fig|287.6655.peg.4485 and fig|287.6655.peg.3957 and fig|287.6655.peg.4503 and fig|287.6655.peg.4482 and fig|287.6655.peg.4498 and fig|287.6655.peg.2898 and (fig|287.6655.peg.3812 or fig|287.6655.peg.5320) and fig|287.6655.peg.4019 and fig|287.6655.peg.4495

329. ATP:anthranilate N-adenylyltransferase (rxn00721_c0), EC 2.7.7.55
   ATP + Anthranilate <-> PPi + H+ + N-Adenylylanthranilate  (cytosol_0)
   Genes: fig|287.6655.peg.3869

330. L valine carboxy lyase 2 methylpropanamine forming (rxn01046_c0), EC 4.1.1.14
   H+ + L-Valine <-> CO2 + Isobutylamine  (cytosol_0)
   Genes: fig|287.6655.peg.1418

331. Lysophospholipase L2 (2-acylglycerophosphoglycerol, n-C14:1) (rxn08847_c0), EC 3.1.1.5
   H2O + 2-Acyl-sn-glycero-3-phosphoglycerol tetradec-7-enoyl -> H+ + Glycerophosphoglycerol + tetradecenoate  (cytosol_0)
   Genes: fig|287.6655.peg.3494 or fig|287.6655.peg.326

332. acyl-CoA dehydrogenase (hexadecanoyl-CoA) (rxn05732_c0)
   NADH + H+ + (2E)-Hexadecenoyl-CoA -> NAD + Palmitoyl-CoA  (cytosol_0)
   Genes: fig|287.6655.peg.2468 or fig|287.6655.peg.2696

333. Adenosine 3 5 bisphosphate 3 phosphohydrolase (rxn00137_c0), EC 3.1.3.7
   H2O + Adenosine 3-5-bisphosphate -> Phosphate + AMP  (cytosol_0)
   Genes: fig|287.6655.peg.5449

334. acyl-CoA dehydrogenase (decanoyl-CoA) (rxn10012_c0)
   NADH + H+ + (2E)-Decenoyl-CoA -> NAD + Decanoyl-CoA  (cytosol_0)
   Genes: fig|287.6655.peg.2468 or fig|287.6655.peg.2696

335. UDPglucosamine 4-epimerase (rxn02737_c0), EC 5.1.3.16
   UDP-glucosamine <-> UDP-galactosamine  (cytosol_0)
   Genes: fig|287.6655.peg.1458 or fig|287.6655.peg.4297 or fig|287.6655.peg.3333

336. L-lysine:oxygen 6-oxidoreductase (deaminating) (rxn07429_c0), EC 1.4.3.20
   H2O + O2 + L-Lysine <-> NH3 + H2O2 + 2-Aminoadipate 6-semialdehyde  (cytosol_0)
   Genes: fig|287.6655.peg.1337

337. 2-Oxoaldehyde:NAD+ 2-oxidoreductase (rxn05975_c0), EC 1.2.1.23
   H2O + NAD + 2-Oxoaldehyde <-> NADH + 2 H+ + 2-Oxo acid  (cytosol_0)
   Genes: fig|287.6655.peg.1321 or fig|287.6655.peg.2351

338. ATP:erythritol 4-phosphotransferase (rxn01754_c0), EC 2.7.1.27
   ATP + Phycite <-> ADP + D-Erythritol 4-phosphate  (cytosol_0)
   Genes: fig|287.6655.peg.3208 or fig|287.6655.peg.3792 or fig|287.6655.peg.3789

339. rxn04132 (rxn04132_c0)
   H2O + 5-Hydroxyisourate -> CO2 + H+ + (R)-Allantoin  (cytosol_0)
   Genes: unknown gene

340. ATP:viomycin O-phosphotransferase (rxn02576_c0), EC 2.7.1.103
   ATP + Viomycin <-> ADP + H+ + O-Phosphoviomycin  (cytosol_0)
   Genes: fig|287.6655.peg.3814

341. Se-Adenosylselenohomocysteine hydrolase (rxn03378_c0), EC 3.3.1.1
   H2O + Se-Adenosylselenohomocysteine <-> Adenosine + Selenohomocysteine  (cytosol_0)
   Genes: fig|287.6655.peg.3251 or fig|287.6655.peg.1765 or fig|287.6655.peg.4065

342. L-Serine hydro-lyase (adding homocysteine) (rxn03380_c0), EC 4.2.1.22
   L-Serine + Selenohomocysteine <-> H2O + Selenocystathionine  (cytosol_0)
   Genes: fig|287.6655.peg.423

343. D mannose 6 phosphate aldose ketose isomerase (rxn00559_c0), EC 5.3.1.8
   D-mannose-6-phosphate <-> D-fructose-6-phosphate  (cytosol_0)
   Genes: fig|287.6655.peg.2631 or fig|287.6655.peg.3759 or fig|287.6655.peg.3717 or fig|287.6655.peg.2366 or fig|287.6655.peg.5737

344. ADP:D-fructose-6-phosphate 1-phosphotransferase (rxn04043_c0), EC 2.7.1.146
   ADP + D-fructose-6-phosphate <-> AMP + 2 H+ + D-fructose-1,6-bisphosphate  (cytosol_0)
   Genes: fig|287.6655.peg.2062

345. ATP:D-fructose 6-phosphotransferase (rxn00547_c0), EC 2.7.1.1, 2.7.1.4
   ATP + D-Fructose <-> ADP + H+ + D-fructose-6-phosphate  (cytosol_0)
   Genes: fig|287.6655.peg.2482

346. D glucose 6 phosphate aldose ketose isomerase (rxn00558_c0), EC 5.3.1.9
   D-glucose-6-phosphate <-> D-fructose-6-phosphate  (cytosol_0)
   Genes: fig|287.6655.peg.4989

347. Lysophospholipase L2 (2-acylglycerophosphoethanolamine, n-C14:1) (rxn08840_c0), EC 3.1.1.5
   H2O + 2-Acyl-sn-glycero-3-phosphoethanolamine tetradec-7-enoyl -> H+ + Glycerophosphoethanolamine + tetradecenoate  (cytosol_0)
   Genes: fig|287.6655.peg.326 or fig|287.6655.peg.3494

348. NAD+:peptide-diphthamide N-(ADP-D-ribosyl)transferase (rxn06577_c0), EC 2.4.2.36
   NAD + Diphthamide <-> H+ + Nicotinamide + EF-2 N-(ADP-D-ribosyl)diphthamide  (cytosol_0)
   Genes: fig|287.6655.peg.4766

349. DNA-6-O-methylguanine:protein-L-cysteine S-methyltransferase (rxn06647_c0), EC 2.1.1.63
   Protein L-cysteine + DNA containing 6-O-methylguanine <-> Protein S-methyl-L-cysteine + DNA containing guanine  (cytosol_0)
   Genes: fig|287.6655.peg.3005

350. cyclic-imide amidohydrolase (decyclicizing) (rxn04032_c0), EC 3.5.2.16
   H2O + Maleimide <-> H+ + Maleamate  (cytosol_0)
   Genes: fig|287.6655.peg.467

351. ATP:protein-L-histidine N(pi)-phosphotransferase (rxn06197_c0), EC 2.7.13.1
   ATP + Protein histidine <-> ADP + H+ + Protein N-pros-phosphohistidine  (cytosol_0)
   Genes: fig|287.6655.peg.884

352. FACOAL140(ISO) (rxn05247_c0), EC 6.2.1.3
   ATP + CoA + fa1 -> PPi + AMP + fa1coa  (cytosol_0)
   Genes: fig|287.6655.peg.3492 or fig|287.6655.peg.1703 or fig|287.6655.peg.4079 or fig|287.6655.peg.3493

353. Dimethylallyl-diphosphate:aspulvinone-E dimethylallyltransferase (rxn02693_c0), EC 2.5.1.35
   2 DMAPP + Aspulvinone E <-> 2 PPi + 2 H+ + Aspulvinone H  (cytosol_0)
   Genes: fig|287.6655.peg.5639

354. rxn06750 (rxn06750_c0), EC 2.4.99.8
   CMP-N-acetylneuraminate + GM2 <-> CMP + H+ + GD2  (cytosol_0)
   Genes: fig|287.6655.peg.4271

355. malonate carboxy lyase biotin independentbiotin dependent (rxn12206_c0), EC 4.1.1.88, 4.1.1.89
   H+ + Malonate -> CO2 + Acetate  (cytosol_0)
   Genes: fig|287.6655.peg.223 and unknown genes and fig|287.6655.peg.224 and fig|287.6655.peg.221 and unknown gene and fig|287.6655.peg.225

356. 3,4-dihydroxy-L-phenylalanine:oxygen oxidoreductase (deaminating) (rxn14282_c0), EC 1.13.12.15
   O2 + 2 L-Dopa <-> 2 NH3 + 2 3-(3,4-Dihydroxyphenyl)pyruvate  (cytosol_0)
   Genes: fig|287.6655.peg.4436

357. 4-methyl-trans-pent-2-enoyl-ACP:NAD+ oxidoreductase (A-specific) (rxn05445_c0), EC 1.3.1.0
   NADH + H+ + 4-methyl-trans-pent-2-enoyl-ACP -> NAD + 4-methyl-pentanoyl-ACP  (cytosol_0)
   Genes: fig|287.6655.peg.1904

358. 12-methyl-trans-tridec-2-enoyl-ACP:NAD+ oxidoreductase (A-specific) (rxn05449_c0), EC 1.3.1.0
   NADH + H+ + 12-methyl-trans-tridec-2-enoyl-ACP -> NAD + 12-methyl-tridecanoyl-ACP  (cytosol_0)
   Genes: fig|287.6655.peg.1904

359. [Protein]-L-serine epimerase (rxn06870_c0), EC 5.1.1.16
   Protein serine <-> [Protein]-D-serine  (cytosol_0)
   Genes: fig|287.6655.peg.4915

360. FACOAL170(ISO) (rxn05252_c0), EC 6.2.1.3
   ATP + CoA + fa11 -> PPi + AMP + fa11coa  (cytosol_0)
   Genes: fig|287.6655.peg.3493 or fig|287.6655.peg.4079 or fig|287.6655.peg.1703 or fig|287.6655.peg.3492

361. cyclic 2,3-diphosphoglycerate synthase (rxn02362_c0), EC 4.6.1.-
   ATP + DPG <-> ADP + Phosphate + H+ + cDPG  (cytosol_0)
   Genes: fig|287.6655.peg.3838

362. CMP N acetylneuraminate alpha N acetylneuraminyl 2 3 beta D galactoside alpha 2 8 N acetylneuraminyltransferase (rxn06728_c0), EC 2.4.99.8
   CMP-N-acetylneuraminate + alpha-N-Acetylneuraminyl-2,3-beta-D-galactosyl-R <-> CMP + H+ + alpha-N-Acetylneuraminyl-2,8-alpha-N-acetylneuraminyl-2,3-beta-D- galactosyl-R  (cytosol_0)
   Genes: fig|287.6655.peg.4271

363. Lysophospholipase L1 (2-acylglycerophosphoethanolamine, n-C18:0) (periplasm) (rxn08808_c0), EC 3.1.1.5
   H2O + H+ + L-2-Lysophosphatidylethanolamine -> Glycerophosphoethanolamine + ocdca  (cytosol_0)
   Genes: fig|287.6655.peg.326 or fig|287.6655.peg.3494

364. Acetyl-CoA:chloramphenicol O3-acetyltransferase (rxn02199_c0), EC 2.3.1.28
   Acetyl-CoA + Chloramphenicol <-> CoA + Chloramphenicol 3-acetate  (cytosol_0)
   Genes: fig|287.6655.peg.413

365. S-Methyl-3-phospho-1-thio-D-glycerate phosphohydrolase (rxn03002_c0), EC 3.1.3.14
   H2O + S-Methyl-3-phospho-1-thio-D-glycerate <-> Phosphate + H+ + S-Methyl-1-thio-D-glycerate  (cytosol_0)
   Genes: fig|287.6655.peg.73 or fig|287.6655.peg.648

366. Lysolecithin 2,3-acylmutase (rxn02391_c0), EC 5.4.1.1
   3-Lysolecithin <-> 2-Lysolecithin  (cytosol_0)
   Genes: fig|287.6655.peg.5006

367. FACOAL150(ISO) (rxn05249_c0), EC 6.2.1.3
   ATP + CoA + fa3 -> PPi + AMP + fa3coa  (cytosol_0)
   Genes: fig|287.6655.peg.3493 or fig|287.6655.peg.4079 or fig|287.6655.peg.1703 or fig|287.6655.peg.3492

368. Dihydrolipoamide:NAD+ oxidoreductase (rxn01241_c0), EC 1.8.1.4
   NAD + Dihydrolipoamide <-> NADH + H+ + Lipoamide  (cytosol_0)
   Genes: fig|287.6655.peg.2385 or fig|287.6655.peg.5089 or fig|287.6655.peg.1673

369. 2 oxoglutarate dihydrolipoyllysine residue succinyltransferase lipoyllysine 2 oxidoreductase decarboxylating acceptor succinylating (rxn01243_c0), EC 1.2.4.2
   2-Oxoglutarate + H+ + Lipoamide <-> CO2 + S-Succinyldihydrolipoamide  (cytosol_0)
   Genes: fig|287.6655.peg.5576

370. UDPgalactose D galactosyl 1 4 beta D glucosyl R beta 1 3 galactosyltransferase (rxn06690_c0), EC 2.4.1.179
   UDP-galactose + D-Galactosyl-1,4-beta-D-glucosyl-R <-> UDP + D-Galactosyl-1,3-beta-D-galactosyl-1,4-beta-D-glucosyl-R  (cytosol_0)
   Genes: fig|287.6655.peg.3854

371. Lysophospholipase L2 (2-acylglycerophosphotidate, n-C14:1) (rxn08819_c0), EC 3.1.1.5
   H2O + 2-tetradec-7-enoyl-sn-glycerol 3-phosphate -> 2 H+ + Glycerol-3-phosphate + tetradecenoate  (cytosol_0)
   Genes: fig|287.6655.peg.3494 or fig|287.6655.peg.326

372. 8-methyl-trans-non-2-enoyl-ACP:NAD+ oxidoreductase (A-specific) (rxn05447_c0), EC 1.3.1.0
   NADH + H+ + 8-methyl-trans-non-2-enoyl-ACP -> NAD + 8-methyl-nonanoyl-ACP  (cytosol_0)
   Genes: fig|287.6655.peg.1904

373. Undecaprenyl-diphospho-N-acetylmuramoyl-(N-acetylglucosamine)- (rxn03409_c0), EC 6.3.1.2
   ATP + NH3 + Undecaprenyl-diphospho-N-acetylmuramoyl--N-acetylglucosamine-L-ala-D-glu-meso-2-6-diaminopimeloyl-D-ala-D-ala -> ADP + Phosphate + H+ + Undecaprenyl-diphospho-N-acetylmuramoyl-(N-acetylglucosamine)-L-alanyl-D-glutaminyl-meso-2,6-diaminopimeloyl-D-alanyl-D-alanine  (cytosol_0)
   Genes: fig|287.6655.peg.5391

374. acyl-CoA dehydrogenase (dodecanoyl-CoA) (rxn10013_c0)
   NADH + H+ + (2E)-Dodecenoyl-CoA -> NAD + Lauroyl-CoA  (cytosol_0)
   Genes: fig|287.6655.peg.2468 or fig|287.6655.peg.2696

375. adenylate kinase (Inorganic triphosphate) (rxn10052_c0)
   AMP + Triphosphate <-> ADP + PPi  (cytosol_0)
   Genes: fig|287.6655.peg.3897

376. rxn04133 (rxn04133_c0)
   H2O + 5-Hydroxyisourate -> CO2 + H+ + Allantoin  (cytosol_0)
   Genes: unknown gene

377. Nitrogen:(NAD) oxidoreductase (N2O-forming) (rxn11937_c0), EC 1.7.99.6
   NADH + H+ + Nitrous oxide -> H2O + NAD + N2  (cytosol_0)
   Genes: fig|287.6655.peg.3591

378. Acetamide amidohydrolase (rxn00231_c0), EC 3.5.1.4
   H2O + Acetamide -> NH3 + Acetate  (cytosol_0)
   Genes: fig|287.6655.peg.3565 or fig|287.6655.peg.4014 or fig|287.6655.peg.3809

379. hydrogen peroxide reductase (thioredoxin) (rxn09296_c0), EC 1.11.1.-
   H2O2 + trdrd -> 2 H2O + trdox  (cytosol_0)
   Genes: fig|287.6655.peg.5517 or fig|287.6655.peg.907 or fig|287.6655.peg.2618

380. protein dithiol NADP oxidoreductase (rxn06526_c0), EC 1.8.1.8
   NADP + Protein dithiol <-> NADPH + H+ + Protein disulfide  (cytosol_0)
   Genes: fig|287.6655.peg.5106 or fig|287.6655.peg.2619

381. Ferredoxin:NADP+ oxidoreductase (rxn05937_c0), EC 1.18.1.2
   NADP + H+ + Reducedferredoxin <-> NADPH + Oxidizedferredoxin  (cytosol_0)
   Genes: fig|287.6655.peg.3596 or fig|287.6655.peg.4862

382. trans-Octodec-2-enoyl-ACP:NAD+ oxidoreductase (A-specific) (rxn05464_c0), EC 1.3.1.0
   NADH + H+ + trans-Octodec-2-enoyl-ACP -> NAD + Octodecanoyl-ACP  (cytosol_0)
   Genes: fig|287.6655.peg.1904

383. 10 Hydroxystearate 10 hydro lyase (rxn02023_c0), EC 4.2.1.53
   (R)-10-Hydroxystearate <-> H2O + Oleate  (cytosol_0)
   Genes: fig|287.6655.peg.3067

384. rxn06759 (rxn06759_c0), EC 2.4.99.8
   CMP-N-acetylneuraminate + GM1 <-> CMP + H+ + GD1b  (cytosol_0)
   Genes: fig|287.6655.peg.4271

385. 3-Hydroxy-2-methylpropanoyl-CoA hydrolase (rxn02406_c0), EC 3.1.2.4
   H2O + 3-Hydroxyisobutyryl-CoA <-> CoA + 2 H+ + 3-Hydroxyisobutyrate  (cytosol_0)
   Genes: fig|287.6655.peg.790

386. 3-Hydroxy-2-methylpropanoate:NAD+ oxidoreductase (rxn01480_c0), EC 1.1.1.31
   NAD + 3-Hydroxyisobutyrate <-> NADH + H+ + 3-Oxo-2-methylpropanoate  (cytosol_0)
   Genes: (fig|287.6655.peg.789 or fig|287.6655.peg.3778) or (fig|287.6655.peg.5463 or fig|287.6655.peg.1714 or fig|287.6655.peg.1828 or fig|287.6655.peg.2698 or fig|287.6655.peg.3197) or (fig|287.6655.peg.789 or fig|287.6655.peg.3778)

387. 2-Methyl-3-oxopropanoate:NAD+ oxidoreductase (CoA-propanoylating) (rxn00671_c0), EC 1.2.1.27
   NAD + CoA + 3-Oxo-2-methylpropanoate <-> NADH + CO2 + Propionyl-CoA  (cytosol_0)
   Genes: fig|287.6655.peg.3779 or fig|287.6655.peg.793

388. 2 dehydropantoate formaldehyde lyase 3 methyl 2 oxobutanoate forming (rxn00905_c0), EC 2.1.2.11, 4.1.2.12
   2-Dehydropantoate <-> Formaldehyde + 3-Methyl-2-oxobutanoate  (cytosol_0)
   Genes: fig|287.6655.peg.5115

389. formaldehyde:NAD+ oxidoreductase (mycothiol-formylating) (rxn03618_c0), EC 1.2.1.-, 1.2.1.66
   NAD + Formaldehyde + Mycothiol <-> NADH + H+ + S-Formylmycothiol  (cytosol_0)
   Genes: fig|287.6655.peg.3303

390. Amylomaltase (maltohexaose) (rxn08129_c0), EC 2.4.1.25
   Maltose + Maltohexaose <-> D-Glucose + Maltoheptaose  (cytosol_0)
   Genes: fig|287.6655.peg.2293

391. D glucose aldose ketose isomerase (rxn00223_c0), EC 5.3.1.5
   D-Glucose <-> D-Fructose  (cytosol_0)
   Genes: fig|287.6655.peg.4989

392. 4-(phosphonooxy)threonine:NAD oxidoreductase (rxn11663_c0), EC 1.1.1.262
   NAD + 4-(Phosphonooxy)-threonine <-> NADH + CO2 + 3-Amino-2-oxopropyl phosphate  (cytosol_0)
   Genes: fig|287.6655.peg.2346 or fig|287.6655.peg.633

393. rxn11584 (rxn11584_c0), EC 3.1.8.1
   H2O + Aryl dialkyl phosphate <-> H+ + Phenol + Dialkyl phosphate  (cytosol_0)
   Genes: fig|287.6655.peg.1382

394. 2C methyl D erythritol 2 4 cyclodiphosphate dehydratase (rxn05293_c0)
   H+ + NADH + 2-C-methyl-D-erythritol2-4-cyclodiphosphate -> H2O + NAD + 1-Hydroxy-2-methyl-2-butenyl 4-diphosphate  (cytosol_0)
   Genes: unknown gene

395. S-Adenosyl-L-methionine hydrolase (rxn00125_c0), EC 3.3.1.2
   5-Methylthioadenosine + L-Homoserine + H+ -> H2O + S-Adenosyl-L-methionine  (cytosol_0)
   Genes: unknown gene

396. Biotin synthase (rxn08180_c0), EC 2.8.1.6
   S-Adenosyl-L-methionine + S + Dethiobiotin -> L-Methionine + H+ + BIOT + 5'-Deoxyadenosine  (cytosol_0)
   Genes: fig|287.6655.peg.532

397. Biotin:apo-[propionyl-CoA:carbon-dioxide ligase (ADP-forming)] (rxn06734_c0), EC 6.3.4.10
   ATP + BIOT + Apo-[propionyl-CoA-carboxylase (ATP-hydrolysing)] <-> PPi + AMP + H+ + Holo-[propionyl-CoA-carboxylase (ATP-hydrolysing)]  (cytosol_0)
   Genes: fig|287.6655.peg.525 or fig|287.6655.peg.2297

398. Methyltransferase (rxn11944_c0), EC 2.1.1.-
   S-Adenosyl-L-methionine + Tetrahydropteroyltri-L-glutamate -> S-Adenosyl-homocysteine + H+ + 5-Methyltetrahydropteroyltri-L-glutamate  (cytosol_0)
   Genes: fig|287.6655.peg.2038

399. 2-octaprenylphenol hydroxylase (rxn12225_c0)
   O2 + 2 2-Octaprenylphenol -> 2 2-Octaprenyl-6-hydroxyphenol  (cytosol_0)
   Genes: unknown gene

400. L-aminoadipate-semialdehyde dehydrogenase (NADPH) (rxn09638_c0), EC 1.2.1.95
   L-2-Aminoadipate + ATP + NADPH -> NADP + AMP + 2-Aminoadipate 6-semialdehyde + PPi  (cytosol_0)
   Genes: unknown gene

401. 2-octaprenyl-6-methoxyphenol hydroxylase (rxn12224_c0)
   2-Octaprenyl-6-methoxyphenol + O2 -> H2O + 2-Octaprenyl-6-methoxy-1,4-benzoquinone  (cytosol_0)
   Genes: unknown gene

402. 4-amino-5-hydroxymethyl-2-methylpyrimidine synthetase (rxn09997_c0)
   H2O + AIR -> Glycolaldehyde + 0.5 O2 + Phosphate + H+ + Toxopyrimidine  (cytosol_0)
   Genes: unknown gene

403. NCAIR synthetase and NCAIR mutase (rxn05229_c0)
   AIR + ATP + H2CO3 -> H+ + ADP + Phosphate + 5'-Phosphoribosyl-4-carboxy-5-aminoimidazole  (cytosol_0)
   Genes: unknown gene

404. diaminopimelate dehydrogenase (rxn10484_c0)
   NADPH + NH3 + 2 H+ + tetrahydrodipicolinate -> meso-2,6-Diaminopimelate + NADP  (cytosol_0)
   Genes: unknown gene

405. LPS heptose kinase I (LPS core synthesis) (rxn08708_c0)
   ATP + heptosyl-heptosyl-kdo2-lipidA -> 4 H+ + ADP + phospho-heptosyl-heptosyl-kdo2-lipidA  (cytosol_0)
   Genes: unknown gene

406. heptosyltransferase III (LPS core synthesis) (rxn08712_c0)
   ADP-L-glycero-D-manno-heptose + phospho-heptosyl-heptosyl-kdo2-lipidA -> ADP + heptosyl-phospho-heptosyl-heptosyl-kdo2-lipidA  (cytosol_0)
   Genes: unknown gene

407. LPS heptose kinase II (LPS core synthesis) (rxn08709_c0)
   heptosyl-phospho-heptosyl-heptosyl-kdo2-lipidA + ATP -> phospho-heptosyl-phospho-heptosyl-heptosyl-kdo2-lipidA + ADP + H+  (cytosol_0)
   Genes: unknown gene

408. 3-deoxy-D-manno-octulosonic acid transferase III (LPS core biosynthesis) (rxn08954_c0)
   CMP-KDO + phospho-heptosyl-phospho-heptosyl-heptosyl-kdo2-lipidA -> kdo-phospho-heptosyl-phospho-heptosyl-heptosyl-kdo2-lipidA + H+ + CMP  (cytosol_0)
   Genes: unknown gene

409. rhamnosyltransferase I (LPS core biosynthesis) (rxn09225_c0)
   4 H+ + dTDP-rhamnose + kdo-phospho-heptosyl-phospho-heptosyl-heptosyl-kdo2-lipidA -> dTDP + inner core oligosaccharide lipid A  (cytosol_0)
   Genes: unknown gene

410. glucosyltransferase I (LPS core synthesis) (rxn08618_c0)
   UDP-glucose + inner core oligosaccharide lipid A <-> UDP + 4 H+ + glucosyl-inner core oligosaccharide lipid A  (cytosol_0)
   Genes: fig|287.6655.peg.5278

411. galactosyltransferase I (LPS core synthesis) (rxn08583_c0)
   UDP-glucose + glucosyl-inner core oligosaccharide lipid A -> UDP + galactosyl-glucosyl-inner core oligosaccharide lipid A  (cytosol_0)
   Genes: unknown gene

412. glucosyltransferase II (LPS core synthesis) (rxn08619_c0)
   UDP-glucose + galactosyl-glucosyl-inner core oligosaccharide lipid A -> glucosyl-galactosyl-glucosyl-inner core oligosaccharide lipid A + UDP  (cytosol_0)
   Genes: unknown gene

413. glucosyltransferase III (LPS core synthesis) (rxn08620_c0)
   UDP-glucose + glucosyl-galactosyl-glucosyl-inner core oligosaccharide lipid A -> UDP + glucosyl-glucosyl-galactosyl-glucosyl-inner core oligosaccharide lipid A  (cytosol_0)
   Genes: unknown gene

414. heptosyltransferase IV (LPS core synthesis) (rxn08713_c0)
   ADP-L-glycero-D-manno-heptose + glucosyl-glucosyl-galactosyl-glucosyl-inner core oligosaccharide lipid A -> core oligosaccharide lipid A + ADP  (cytosol_0)
   Genes: unknown gene

415. menaquinone biosynthesis protein related (rxn04675_c0), EC 2.5.1.64, 4.1.1.71, 4.1.3.-
   Isochorismate + 2-Oxoglutarate + H+ -> SHCHC + Pyruvate + CO2  (cytosol_0)
   Genes: unknown gene

416. trans-hexaprenyltranstransferase (rxn03891_c0), EC 2.5.1.-, 2.5.1.30
   all-trans-Hexaprenyl diphosphate + Isopentenyldiphosphate -> PPi + H+ + all-trans-Heptaprenyl diphosphate  (cytosol_0)
   Genes: unknown gene

417. rxn12008 (rxn12008_c0), EC 2.5.1.-
   all-trans-Heptaprenyl diphosphate + Isopentenyldiphosphate -> H+ + PPi + Farnesylfarnesylgeraniol  (cytosol_0)
   Genes: unknown gene

418. Malonyl-CoA:anthranilate N-malonyltransferase (rxn00730_c0), EC 2.3.1.113
   Malonyl-CoA + Anthranilate <-> CoA + N-Malonylanthranilate  (cytosol_0)
   Genes: fig|287.6655.peg.3877

419. Branched chain acyl CoA dehydrogenase (rxn02270_c0), EC 1.3.99.12
   FADH2 + Tiglyl-CoA -> FAD + H+ + 2-Methylbutyryl-CoA  (cytosol_0)
   Genes: fig|287.6655.peg.792

420. (S)-2-methylbutanoyl-CoA:oxygen 2,3-oxidoreductase (rxn02268_c0), EC 1.3.99.2
   O2 + 2 2-Methylbutyryl-CoA -> 2 H2O + 2 Tiglyl-CoA  (cytosol_0)
   Genes: fig|287.6655.peg.2696 or fig|287.6655.peg.2468

421. biotin-carboxyl-carrier-protein:carbon-dioxide ligase (ADP-forming) (rxn06672_c0), EC 6.3.4.14
   ATP + H2CO3 + Holo-[carboxylase] <-> ADP + Phosphate + H+ + Carboxybiotin-carboxyl-carrier protein  (cytosol_0)
   Genes: fig|287.6655.peg.4515 and fig|287.6655.peg.5109 and unknown gene and fig|287.6655.peg.5108

422. Acetyl-CoA:carbon-dioxide ligase (ADP-forming) (rxn06673_c0), EC 6.4.1.2
   Acetyl-CoA + Carboxybiotin-carboxyl-carrier protein -> Malonyl-CoA + Holo-[carboxylase]  (cytosol_0)
   Genes: fig|287.6655.peg.3298 and fig|287.6655.peg.3850

423. Malonyl-CoA:3,4-dichloroaniline N-malonyltransferase (rxn02843_c0), EC 2.3.1.114
   Malonyl-CoA + 3,4-Dichloroaniline <-> CoA + N-(3,4-Dichlorophenyl)-malonamate  (cytosol_0)
   Genes: fig|287.6655.peg.5087

424. b-ketoacyl synthetase (n-C18:1) (rxn10030_c0)
   22 H+ + Acetyl-CoA + 8 Malonyl-CoA + 15 NADPH -> 15 NADP + 9 CoA + 8 CO2 + octadecenoate + 7 H2O  (cytosol_0)
   Genes: unknown gene

425. glycogen synthase (ADPGlc) (rxn08615_c0), EC 2.4.1.21
   ADPglucose + glycogen(n-1) <-> ADP + Glycogen  (cytosol_0)
   Genes: fig|287.6655.peg.2295

426. 1 4 alpha glucan branching enzyme (rxn05740_c0)
   Phosphate + Glycogen <-> Glucose-1-phosphate + glycogen(n-1)  (cytosol_0)
   Genes: fig|287.6655.peg.2272